AGORA2 Erysipelotrichaceae nov ERR2230080: Peptide metabolism
Organism: Erysipelotrichaceae nov ERR2230080
18 reactions and 6 genes.

reaction | equation | compartment | EC | gene rule | PMID
ALAASP1c: Hydrolysis of L-alanyl-L-aspartate | L-alanyl-L-aspartate + H2O <=> L-alanine + L-aspartate | cytosol | 3.4.11.23 | (ERR2230080.contigs.RAST.CDS.1245 or ERR2230080.contigs.RAST.CDS.1840) or ERR2230080.contigs.RAST.CDS.1300 or ERR2230080.contigs.RAST.CDS.2600 or ERR2230080.contigs.RAST.CDS.2234 or ERR2230080.contigs.RAST.CDS.78 | -
ALAGLN1c: Hydrolysis of L-alanyl-L-glutamine | L-alanyl-L-glutamine + H2O <=> L-alanine + L-glutamine | cytosol | 3.4.11.23 | (ERR2230080.contigs.RAST.CDS.1840 or ERR2230080.contigs.RAST.CDS.1245) or ERR2230080.contigs.RAST.CDS.1300 or ERR2230080.contigs.RAST.CDS.2600 or ERR2230080.contigs.RAST.CDS.2234 or ERR2230080.contigs.RAST.CDS.78 | -
ALAGLU1c: Hydrolysis of L-alanyl-L-glutamate | L-alanyl-L-glutamate + H2O <=> L-alanine + L-glutamate | cytosol | 3.4.11.23 | (ERR2230080.contigs.RAST.CDS.1840 or ERR2230080.contigs.RAST.CDS.1245) or ERR2230080.contigs.RAST.CDS.1300 or ERR2230080.contigs.RAST.CDS.2600 or ERR2230080.contigs.RAST.CDS.2234 or ERR2230080.contigs.RAST.CDS.78 | -
ALAGLY1c: Hydrolysis of L-alanylglycine | L-alanylglycine + H2O <=> L-alanine + Glycine | cytosol | 3.4.11.23 | (ERR2230080.contigs.RAST.CDS.1245 or ERR2230080.contigs.RAST.CDS.1840) or ERR2230080.contigs.RAST.CDS.1300 or ERR2230080.contigs.RAST.CDS.2600 or ERR2230080.contigs.RAST.CDS.2234 or ERR2230080.contigs.RAST.CDS.78 | -
ALAHIS1c: Hydrolysis of L-alanyl-L-histidine | L-alanyl-L-histidine + H2O <=> L-alanine + L-histidine | cytosol | 3.4.11.23 | (ERR2230080.contigs.RAST.CDS.1840 or ERR2230080.contigs.RAST.CDS.1245) or ERR2230080.contigs.RAST.CDS.1300 or ERR2230080.contigs.RAST.CDS.2600 or ERR2230080.contigs.RAST.CDS.2234 or ERR2230080.contigs.RAST.CDS.78 | -
ALALEU1c: Hydrolysis of L-alanyl-L-leucine | L-alanyl-L-leucine + H2O <=> L-alanine + L-leucine | cytosol | 3.4.11.23 | (ERR2230080.contigs.RAST.CDS.1245 or ERR2230080.contigs.RAST.CDS.1840) or ERR2230080.contigs.RAST.CDS.1300 or ERR2230080.contigs.RAST.CDS.2600 or ERR2230080.contigs.RAST.CDS.2234 or ERR2230080.contigs.RAST.CDS.78 | -
ALATHR1c: Hydrolysis of L-alanyl-L-threonine | L-alanyl-L-threonine + H2O <=> L-alanine + L-threonine | cytosol | 3.4.11.23 | (ERR2230080.contigs.RAST.CDS.1840 or ERR2230080.contigs.RAST.CDS.1245) or ERR2230080.contigs.RAST.CDS.1300 or ERR2230080.contigs.RAST.CDS.2600 or ERR2230080.contigs.RAST.CDS.2234 or ERR2230080.contigs.RAST.CDS.78 | -
METALA1c: Hydrolysis of L-methionyl-L-alanine | H2O + L-methionyl-L-alanine <=> L-alanine + L-methionine | cytosol | 3.4.11.23 | (ERR2230080.contigs.RAST.CDS.1840 or ERR2230080.contigs.RAST.CDS.1245) or ERR2230080.contigs.RAST.CDS.1300 or ERR2230080.contigs.RAST.CDS.2600 or ERR2230080.contigs.RAST.CDS.2234 or ERR2230080.contigs.RAST.CDS.78 | -
GLYMET1c: Hydrolysis of Glycyl-L-methionine | Glycyl-L-methionine + H2O <=> Glycine + L-methionine | cytosol | 3.4.11.23 | (ERR2230080.contigs.RAST.CDS.1840 or ERR2230080.contigs.RAST.CDS.1245) or ERR2230080.contigs.RAST.CDS.1300 or ERR2230080.contigs.RAST.CDS.2600 or ERR2230080.contigs.RAST.CDS.2234 or ERR2230080.contigs.RAST.CDS.78 | -
GLYASN1c: Hydrolysis of Glycyl-L-asparagine | Glycyl-L-asparagine + H2O <=> L-asparagine + Glycine | cytosol | 3.4.11.23 | (ERR2230080.contigs.RAST.CDS.1245 or ERR2230080.contigs.RAST.CDS.1840) or ERR2230080.contigs.RAST.CDS.1300 or ERR2230080.contigs.RAST.CDS.2600 or ERR2230080.contigs.RAST.CDS.2234 or ERR2230080.contigs.RAST.CDS.78 | -
GLYASP1c: Hydrolysis of Glycyl-L-aspartate | Glycyl-L-aspartate + H2O <=> L-aspartate + Glycine | cytosol | 3.4.11.23 | (ERR2230080.contigs.RAST.CDS.1245 or ERR2230080.contigs.RAST.CDS.1840) or ERR2230080.contigs.RAST.CDS.1300 or ERR2230080.contigs.RAST.CDS.2600 or ERR2230080.contigs.RAST.CDS.2234 or ERR2230080.contigs.RAST.CDS.78 | -
GLYGLN1c: Hydrolysis of Glycyl-L-glutamine | Glycyl-L-glutamine + H2O <=> L-glutamine + Glycine | cytosol | 3.4.11.23 | (ERR2230080.contigs.RAST.CDS.1840 or ERR2230080.contigs.RAST.CDS.1245) or ERR2230080.contigs.RAST.CDS.1300 or ERR2230080.contigs.RAST.CDS.2600 or ERR2230080.contigs.RAST.CDS.2234 or ERR2230080.contigs.RAST.CDS.78 | -
GLYGLU1c: Hydrolysis of Glycyl-L-glutamate | Glycyl-L-glutamate + H2O <=> L-glutamate + Glycine | cytosol | 3.4.11.23 | (ERR2230080.contigs.RAST.CDS.1245 or ERR2230080.contigs.RAST.CDS.1840) or ERR2230080.contigs.RAST.CDS.1300 or ERR2230080.contigs.RAST.CDS.2600 or ERR2230080.contigs.RAST.CDS.2234 or ERR2230080.contigs.RAST.CDS.78 | -
GLYLEUHYDROc: Hydrolysis of Glycylleucine | Glycylleucine + H2O <=> Glycine + L-leucine | cytosol | 3.4.11.2 | (ERR2230080.contigs.RAST.CDS.1245 or ERR2230080.contigs.RAST.CDS.1840) or ERR2230080.contigs.RAST.CDS.1300 or ERR2230080.contigs.RAST.CDS.2600 or ERR2230080.contigs.RAST.CDS.2234 or ERR2230080.contigs.RAST.CDS.78 | -
GLYPHEHYc: Hydrolysis of Glycylphenylalanine | Glycylphenylalanine + H2O <=> Glycine + L-phenylalanine | cytosol | 3.4.11.2 | (ERR2230080.contigs.RAST.CDS.1840 or ERR2230080.contigs.RAST.CDS.1245) or ERR2230080.contigs.RAST.CDS.1300 or ERR2230080.contigs.RAST.CDS.2600 or ERR2230080.contigs.RAST.CDS.2234 or ERR2230080.contigs.RAST.CDS.78 | -
GLYPROPRO1c: Hydrolysis of Prolylglycine | Glycylproline + H2O <=> Glycine + L-proline | cytosol | 3.4.13.18 | (ERR2230080.contigs.RAST.CDS.1840 or ERR2230080.contigs.RAST.CDS.1245) or ERR2230080.contigs.RAST.CDS.1300 or ERR2230080.contigs.RAST.CDS.2600 or ERR2230080.contigs.RAST.CDS.2234 or ERR2230080.contigs.RAST.CDS.78 | -
GLYTYR1c: Hydrolysis of Glycyl-L-tyrosine | Glycyl-L-tyrosine + H2O <=> Glycine + L-tyrosine | cytosol | 3.4.11.23 | (ERR2230080.contigs.RAST.CDS.1245 or ERR2230080.contigs.RAST.CDS.1840) or ERR2230080.contigs.RAST.CDS.1300 or ERR2230080.contigs.RAST.CDS.2600 or ERR2230080.contigs.RAST.CDS.2234 or ERR2230080.contigs.RAST.CDS.78 | -
AMPTASEGC: Gly-Cys aminopeptidase | Gly-Cys + H2O => L-cysteine + Glycine | cytosol | - | (ERR2230080.contigs.RAST.CDS.1840 or ERR2230080.contigs.RAST.CDS.1245) or ERR2230080.contigs.RAST.CDS.1300 or ERR2230080.contigs.RAST.CDS.2600 or ERR2230080.contigs.RAST.CDS.2234 or ERR2230080.contigs.RAST.CDS.78 | -